ethanolamine utilization in Limosilactobacillus reuteri
Subsystem of I49 (AGStecher/OMM12-Resource), a genome-scale metabolic model of Limosilactobacillus reuteri. It holds 19 reactions and 10 genes.

1. acetyl-CoA:phosphate acetyltransferase, EC 2.3.1.8
   Phosphate + Acetyl-CoA ⇌ CoA + Acetylphosphate  (cytosol)
   Genes: QQR15205_1
   KEGG R00230; MetaNetX MNXR103319

2. ATP:acetate phosphotransferase, EC 2.7.2.1
   ATP + Acetate ⇌ ADP + Acetylphosphate  (cytosol)
   Genes: QQR15037_1 or QQR15610_1
   KEGG R00315; MetaNetX MNXR95269

3. Ethanol:NAD+ oxidoreductase, EC 1.1.1.1
   NAD + Ethanol ⇌ H+ + NADH + Acetaldehyde  (cytosol)
   Genes: QQR15284_1
   KEGG R00754; MetaNetX MNXR95725

4. Glycerol:NAD+ oxidoreductase, EC 1.1.1.1
   NAD + Glycerol ⇌ H+ + NADH + D-Glyceraldehyde  (cytosol)
   Genes: QQR13880_1 or QQR13989_1 or QQR14394_1 or QQR15113_1 or QQR15284_1 or QQR15514_1
   KEGG R01036; MetaNetX MNXR95709

5. Retinol:NAD+ oxidoreductase, EC 1.1.1.1
   NAD + Retinol ⇌ H+ + NADH + Retinal  (cytosol)
   Genes: QQR15284_1
   KEGG R02124; MetaNetX MNXR103439

6. Propane-1,3-diol:NAD+ 1-oxidoreductase, EC 1.1.1.1
   H+ + NADH + Propanal ⇌ NAD + Optal  (cytosol)
   Genes: QQR15284_1 or QQR15554_1
   KEGG R02377; MetaNetX MNXR95727

7. Phenylethylalcohol:NAD+ oxidoreductase, EC 1.1.1.1
   NAD + 2-phenylethanol ⇌ H+ + NADH + alpha-Tolualdehyde  (cytosol)
   Genes: QQR15284_1
   KEGG R02611; MetaNetX MNXR95722

8. 4-Hydroxyphenylethanol:NAD+ oxidoreductase, EC 1.1.1.1
   NAD + Tyrosol ⇌ H+ + NADH + 4-Hydroxyphenylacetaldehyde  (cytosol)
   Genes: QQR15284_1
   KEGG R04304; MetaNetX MNXR108795

9. rxn03282, EC 1.1.1.1
   NAD + 5beta-Cholestane-3alpha,7alpha,26-triol ⇌ H+ + NADH + 3alpha,7alpha-Dihydroxy-5beta-cholestan-26-al  (cytosol)
   Genes: QQR15284_1
   KEGG R04805; MetaNetX MNXR109129

10. 3,4-Dihydroxyphenylethyleneglycol:NAD+ oxidoreductase, EC 1.1.1.1
   NAD + 3,4-Dihydroxyphenylethyleneglycol ⇌ H+ + NADH + 3,4-Dihydroxymandelaldehyde  (cytosol)
   Genes: QQR15284_1
   KEGG R04880; MetaNetX MNXR94833

11. 3-Methylbutanol:NAD(P) oxidoreductase, EC 1.1.1.1
   NAD + Isoamyl alcohol ⇌ H+ + NADH + 3-Methylbutanal  (cytosol)
   Genes: QQR15284_1
   MetaNetX MNXR95720

12. 1-hydroxymethylnaphthalene:NAD+ oxidoreductase, EC 1.1.1.1
   NAD + 1-Naphthalenemethanol ⇌ H+ + NADH + 1-Naphthaldehyde  (cytosol)
   Genes: QQR15284_1
   KEGG R06917; MetaNetX MNXR110642

13. (2-naphthyl)methanol:NAD+ oxidoreductase, EC 1.1.1.1
   NAD + (2-Naphthyl)methanol ⇌ H+ + NADH + 2-Naphthaldehyde  (cytosol)
   Genes: QQR15284_1
   KEGG R06927; MetaNetX MNXR110652

14. Trichloroethanol:NAD+ oxidoreductase, EC 1.1.1.1
   H+ + NADH + Chloral hydrate → H2O + NAD + Trichloroethanol  (cytosol)
   Genes: QQR15284_1
   KEGG R07105; MetaNetX MNXR110813

15. alcophosphamide:NAD+ oxidoreductase, EC 1.1.1.1
   H+ + NADH + Aldophosphamide ⇌ NAD + Alcophosphamide  (cytosol)
   Genes: QQR15284_1
   KEGG R08281; MetaNetX MNXR111836

16. 2-phenyl-1,3-propanediol monocarbamate:NAD+ oxidoreductase, EC 1.1.1.1
   NAD + 2-Phenyl-1,3-propanediol monocarbamate ⇌ H+ + NADH + 3-Carbamoyl-2-phenylpropionaldehyde  (cytosol)
   Genes: QQR15284_1
   KEGG R08306; MetaNetX MNXR111858

17. 4-hydroxy-5-phenyltetrahydro-1,3-oxazin-2-one:NAD+ oxidoreductase, EC 1.1.1.1
   NAD + 4-Hydroxy-5-phenyltetrahydro-1,3-oxazin-2-one ⇌ H+ + NADH + 5-Phenyl-1,3-oxazinane-2,4-dione  (cytosol)
   Genes: QQR15284_1
   KEGG R08310; MetaNetX MNXR111862

18. trans-3-Chloro-2-propene-1-ol:NAD+ oxidoreductase, EC 1.1.1.1
   NAD + trans-3-Chloro-2-propene-1-ol ⇌ H+ + NADH + 3-Chloroallyl aldehyde  (cytosol)
   Genes: QQR15284_1
   KEGG R05233; MetaNetX MNXR109409

19. cis-3-Chloro-2-propene-1-ol:NAD+ oxidoreductase, EC 1.1.1.1
   NAD + cis-3-Chloro-2-propene-1-ol ⇌ H+ + NADH + cis-3-Chloroallyl aldehyde  (cytosol)
   Genes: QQR15284_1
   KEGG R05234; MetaNetX MNXR109410

Genes: QQR15205_1, QQR15037_1, QQR15610_1, QQR15284_1, QQR13880_1, QQR13989_1, QQR14394_1, QQR15113_1, QQR15514_1, QQR15554_1